Escherichia_coli_O157:H7_str._Sakai_Metacyc (JunGeng/Microbiota-D3): glycolate and glyoxylate degradation I
Organism: Escherichia coli O157:H7 str. Sakai
3 reactions and 4 genes.

- 2 glyoxylate + H+ -> CO2 + tartronate semialdehyde in the system. glyoxylate carboligase (EC 4.1.1.47), encoded by gcl [NP_308595.1].
- (R)-glycerate + NAD+ <-> NADH + H+ + tartronate semialdehyde in the system. tartronate semialdehyde reductase, encoded by glxR [NP_308597.1].
- ATP + (R)-glycerate -> 2-phospho-D-glycerate + ADP + H+ in the system. glycerate 2-kinase (EC 2.7.1.165), encoded by glxK [NP_308603.1] or garK [NP_312029.2].